Cardiolipin Biosynthesis CL(18:1(11Z)/18:1(11Z)/18:2(9Z,12Z)/20:3(5Z,8Z,11Z)) (SMP0085046, PW086064)

Organism: Caenorhabditis elegans
Category: Metabolite Pathway / Metabolic

Summary:
Cardiolipin (CL) is an important component of the inner mitochondrial membrane where it constitutes about 20% of the total lipid composition. It is essential for the optimal function of numerous enzymes that are involved in mitochondrial energy metabolism (Wikipedia). Cardiolipin biosynthesis occurs mainly in the mitochondria, but there also exists an alternative synthesis route for CDP-diacylglycerol that takes place in the endoplasmic reticulum. This second route may supplement this pathway. All membrane-localized enzymes are coloured dark green in the image. First, dihydroxyacetone phosphate (or glycerone phosphate) from glycolysis is used by the cytosolic enzyme glycerol-3-phosphate dehydrogenase [NAD(+)] to synthesize sn-glycerol 3-phosphate. Second, the mitochondrial outer membrane enzyme glycerol-3-phosphate acyltransferase esterifies an acyl-group to the sn-1 position of sn-glycerol 3-phosphate to form 1-acyl-sn-glycerol 3-phosphate (lysophosphatidic acid or LPA). Third, the enzyme 1-acyl-sn-glycerol-3-phosphate acyltransferase converts LPA into phosphatidic acid (PA or 1,2-diacyl-sn-glycerol 3-phosphate) by esterifying an acyl-group to the sn-2 position of the glycerol backbone. PA is then transferred to the inner mitochondrial membrane to continue cardiolipin synthesis. Fourth, magnesium-dependent phosphatidate cytidylyltransferase catalyzes the conversion of PA into CDP-diacylglycerol. Fifth, CDP-diacylglycerol--glycerol-3-phosphate 3-phosphatidyltransferase synthesizes phosphatidylglycerophosphate (PGP). Sixth, phosphatidylglycerophosphatase and protein-tyrosine phosphatase dephosphorylates PGP to form phosphatidylglycerol (PG). Last, cardiolipin synthase catalyzes the synthesis of cardiolipin by transferring a phosphatidyl group from a second CDP-diacylglycerol to PG.

Proteins:
Probable glycerol-3-phosphate dehydrogenase 2 (gpdh-2, P34517); Probable cardiolipin synthase (CMP-forming) (crls-1, O01916); Uncharacterized protein (F13D11.3, Q19388); CDP-diacylglycerol--glycerol-3-phosphate 3-phosphatidyltransferase (pgs-1, Q9BL79); Phosphatidate cytidylyltransferase (cdgs-1, P53439); Putative 1-acyl-sn-glycerol-3-phosphate acyltransferase acl-1 (acl-1, Q93841); Probable glycerol-3-phosphate acyltransferase, mitochondrial (acl-6, Q22949)

Metabolites:
CDP-DG(18:1(11Z)/18:1(11Z)); CDP-DG(18:2(9Z,12Z)/20:3(5Z,8Z,11Z)); CL(18:1(11Z)/18:1(11Z)/18:2(9Z,12Z)/20:3(5Z,8Z,11Z)); Coenzyme A; Cytidine monophosphate; Cytidine triphosphate; Dihydroxyacetone phosphate; Glycerol 3-phosphate; Hydrogen Ion; LPA(18:1(11Z)/0:0); NAD; NADH; PA(18:1(11Z)/18:1(11Z)); PG(18:1(11Z)/18:1(11Z)); PGP(18:1(11Z)/18:1(11Z)); Phosphate; Pyrophosphate; Water; cis-Vaccenoyl-CoA

Steps:
1. NADH + Dihydroxyacetone phosphate + Hydrogen Ion => NAD + Glycerol 3-phosphate; catalysed by Glycerol-3-phosphate dehydrogenase [NAD(+)], cytoplasmic (gpdh-2)
2. Glycerol 3-phosphate + cis-Vaccenoyl-CoA => Coenzyme A + LPA(18:1(11Z)/0:0); catalysed by Probable glycerol-3-phosphate acyltransferase, mitochondrial (acl-6)
3. LPA(18:1(11Z)/0:0) + cis-Vaccenoyl-CoA => Coenzyme A + PA(18:1(11Z)/18:1(11Z)); catalysed by Putative 1-acyl-sn-glycerol-3-phosphate acyltransferase acl-1 (acl-1)
4. Transport: PA(18:1(11Z)/18:1(11Z)) [Mitochondrial Outer Membrane] => PA(18:1(11Z)/18:1(11Z)) [Mitochondrial Inner Membrane]
5. Cytidine triphosphate + PA(18:1(11Z)/18:1(11Z)) => Pyrophosphate + CDP-DG(18:1(11Z)/18:1(11Z)); catalysed by Phosphatidate cytidylyltransferase (cdgs-1); EC 2.7.7.41
6. CDP-DG(18:1(11Z)/18:1(11Z)) + Glycerol 3-phosphate => Cytidine monophosphate + PGP(18:1(11Z)/18:1(11Z)); catalysed by CDP-diacylglycerol--glycerol-3-phosphate 3-phosphatidyltransferase (pgs-1); EC 2.7.8.5
7. Water + PGP(18:1(11Z)/18:1(11Z)) => Phosphate + PG(18:1(11Z)/18:1(11Z)); catalysed by Uncharacterized protein (F13D11.3)
8. CDP-DG(18:2(9Z,12Z)/20:3(5Z,8Z,11Z)) + PG(18:1(11Z)/18:1(11Z)) => Cytidine monophosphate + CL(18:1(11Z)/18:1(11Z)/18:2(9Z,12Z)/20:3(5Z,8Z,11Z)); catalysed by Probable cardiolipin synthase (CMP-forming) (crls-1)

Linked pathways:
Glycolysis via Dihydroxyacetone phosphate

References:
PMID 22409430, PMID 28978773, PMID 26121959, PMID 7906398, PMID 9851916, PMID 24449268